# Riboflavin metabolism - Sulfolobus acidocaldarius DSM 639
KEGG pathway sai00740
Organism: Sulfolobus acidocaldarius DSM 639 (Prokaryotes > Archaea > Thermoproteota > Sulfolobus)
The steps and any description are KEGG's general ones. This genome's genes are matched to them by orthology.
Class: Metabolism > Metabolism of cofactors and vitamins

Riboflavin biosynthesis, fungi, GTP => riboflavin/FMN/FAD (module M00911, partly present)
1) GTP => 2,5-Diamino-6-(5-phospho-D-ribosylamino)pyrimidin-4(3H)-one. Reaction R00425. No gene is listed for this step.
2) 2,5-Diamino-6-(5-phospho-D-ribosylamino)pyrimidin-4(3H)-one => 2,5-Diamino-6-(5-phospho-D-ribitylamino)pyrimidin-4(3H)-one. 2,5-Diamino-6-(5-phospho-D-ribosylamino)pyrimidin-4(3H)-one + NADH + H+ <=> 2,5-Diamino-6-(5-phospho-D-ribitylamino)pyrimidin-4(3H)-one + NAD+ (R09375, EC 1.1.1.302). Catalysed by 2,5-diamino-6-(ribosylamino)-4(3H)-pyrimidinone 5'-phosphate reductase: rib7 (Saci_2164). Alternatively: 2,5-Diamino-6-(5-phospho-D-ribosylamino)pyrimidin-4(3H)-one + NADPH + H+ <=> 2,5-Diamino-6-(5-phospho-D-ribitylamino)pyrimidin-4(3H)-one + NADP+ (R09376, EC 1.1.1.302). Catalysed by 2,5-diamino-6-(ribosylamino)-4(3H)-pyrimidinone 5'-phosphate reductase: rib7.
3) 2,5-Diamino-6-(5-phospho-D-ribitylamino)pyrimidin-4(3H)-one => 5-Amino-6-(5'-phospho-D-ribitylamino)uracil. Reaction R09377. No gene is listed for this step.
4) 5-Amino-6-(5'-phospho-D-ribitylamino)uracil => 5-Amino-6-(1-D-ribitylamino)uracil. Reaction R07280. No gene is listed for this step.
5) New starting compound: D-Ribulose 5-phosphate => L-3,4-Dihydroxybutan-2-one 4-phosphate. D-Ribulose 5-phosphate <=> L-3,4-Dihydroxybutan-2-one 4-phosphate + Formate (R07281, EC 4.1.99.12). Catalysed by 3,4-dihydroxy 2-butanone 4-phosphate synthase: Saci_0822.
6) 5-Amino-6-(1-D-ribitylamino)uracil + L-3,4-Dihydroxybutan-2-one 4-phosphate => 6,7-Dimethyl-8-(D-ribityl)lumazine. 5-Amino-6-(1-D-ribitylamino)uracil + L-3,4-Dihydroxybutan-2-one 4-phosphate <=> 6,7-Dimethyl-8-(D-ribityl)lumazine + 2 H2O + Orthophosphate (R04457, EC 2.5.1.78). Catalysed by 6,7-dimethyl-8-ribityllumazine synthase: ribH (Saci_0820).
7) 6,7-Dimethyl-8-(D-ribityl)lumazine => Riboflavin. 2 6,7-Dimethyl-8-(D-ribityl)lumazine <=> Riboflavin + 5-Amino-6-(1-D-ribitylamino)uracil (R00066, EC 2.5.1.9). Catalysed by riboflavin synthase: Saci_0821.
8) Riboflavin => FMN. Reaction R00549. No gene is listed for this step.
9) FMN => FAD. ATP + FMN <=> Diphosphate + FAD (R00161, EC 2.7.7.2). Catalysed by FAD synthetase: Saci_1333.

Further reactions
- GTP => 2-Amino-5-formylamino-6-(5-phospho-D-ribosylamino)pyrimidin-4(3H)-one. GTP + 3 H2O <=> 2-Amino-5-formylamino-6-(5-phospho-D-ribosylamino)pyrimidin-4(3H)-one + 2 Orthophosphate (R07306, EC 3.5.4.29). Catalysed by GTP cyclohydrolase IIa: Saci_0819.
- Riboflavin => FMN. CTP + Riboflavin <=> CDP + FMN (R08574, EC 2.7.1.161). Catalysed by riboflavin kinase, archaea type: Saci_1332.
- Reduced FMN => Dimethylbenzimidazole. Reduced FMN + Oxygen <=> Dimethylbenzimidazole + D-Erythrose 4-phosphate + H2O (R09083, EC 1.13.11.79). Catalysed by 5,6-dimethylbenzimidazole synthase: Saci_0250.
- Dimethylallyl phosphate + Reduced FMN => Prenylated FMNH2. Dimethylallyl phosphate + Reduced FMN <=> Prenylated FMNH2 + Orthophosphate (R11225, EC 2.5.1.129). Catalysed by flavin prenyltransferase: pad (Saci_0856).
- Dimethylallyl diphosphate => Dimethylallyl phosphate. Dimethylallyl diphosphate + H2O <=> Dimethylallyl phosphate + Orthophosphate (R12896, EC 3.6.1.-). Catalysed by ADP-ribose diphosphatase: nudF (Saci_0013).
